Genome-scale model of Yarrowia lipolytica W29 (yhong075-sketch/iyali26_gem): Transport, mitochondrion to mitochondrial membrane
Organism: Yarrowia lipolytica
6 reactions.

1. H+ transport, mitochondrion-mitochondrial membrane
   H+_p+1 [mitochondria] <-> H+_p+1 [mitochondrial membrane]

2. glycerol 3-phosphate transport, mitochondrion-mitochondrial membrane
   glycerol 3-phosphate [mitochondria] <-> glycerol 3-phosphate [mitochondrial membrane]

3. CMP transport, mitochondrion-mitochondrial membrane
   CMP [mitochondria] <-> CMP [mitochondrial membrane]

4. CTP transport, mitochondrion-mitochondrial membrane
   CTP [mitochondria] <-> CTP [mitochondrial membrane]

5. phosphate transport, mitochondrion-mitochondrial membrane
   phosphate [mitochondria] <-> phosphate [mitochondrial membrane]

6. diphosphate transport, mitochondrion-mitochondrial membrane
   diphosphate [mitochondria] <-> diphosphate [mitochondrial membrane]